One subsystem of Gut microbiome atlas model msp_0477, a genome-scale metabolic model of Firmicutes bacterium CAG:83 (metagenomic species pangenome msp_0477): 17 reactions.
The model file names no subsystems; reactions are grouped by the subsystem or pathway that their identifiers have in BiGG, VMH, KEGG or MetaCyc, so a group may be only a fragment of its pathway.

1. 2-Oxoglutaramate amidohydrolase, EC 3.5.1.3
   H2O + 2-Oxoglutaramate => NH3 + 2-Oxoglutarate  (cytosol)

2. L-Glutamate:NADP+ oxidoreductase (transaminating), EC 1.4.1.13
   NADPH + 2-Oxoglutarate + L-Glutamine + H+ => NADP + 2 L-Glutamate  (cytosol)

3. L-Glutamate:ammonia ligase (ADP-forming), EC 6.3.1.2
   ATP + NH3 + L-Glutamate => ADP + Phosphate + L-Glutamine + H+  (cytosol)

4. L-Glutamine amidohydrolase, EC 3.5.1.2, 3.5.1.38, 6.3.5.5
   H2O + L-Glutamine => NH3 + L-Glutamate  (cytosol)

5. L-Aspartate:2-oxoglutarate aminotransferase, EC 2.6.1.1
   2-Oxoglutarate + L-Aspartate <=> L-Glutamate + Oxaloacetate  (cytosol)

6. 4-Aminobutanoate:2-oxoglutarate aminotransferase, EC 2.6.1.19
   2-Oxoglutarate + GABA <=> L-Glutamate + 4-Oxobutanoate  (cytosol)

7. L-aspartate:L-glutamine amido-ligase (AMP-forming), EC 6.3.5.4
   H2O + ATP + L-Aspartate + L-Glutamine => PPi + AMP + L-Glutamate + L-Asparagine  (cytosol)

8. L-Asparagine amidohydrolase, EC 3.5.1.1, 3.5.1.38
   H2O + L-Asparagine => NH3 + L-Aspartate  (cytosol)

9. L-Aspartate 4-carboxy-lyase, EC 4.1.1.12
   L-Aspartate + H+ => CO2 + L-Alanine  (cytosol)

10. L-Alanine:glyoxylate aminotransferase, EC 2.6.1.44
   L-Alanine + Glyoxalate <=> Pyruvate + Glycine  (cytosol)

11. L-Alanine:NAD+ oxidoreductase (deaminating), EC 1.4.1.1
   NADH + NH3 + Pyruvate + H+ => H2O + NAD + L-Alanine  (cytosol)

12. L-Aspartate:ammonia ligase (AMP-forming), EC 6.3.1.1
   ATP + NH3 + L-Aspartate => PPi + AMP + L-Asparagine  (cytosol)

13. L-Citrulline:L-aspartate ligase (AMP-forming), EC 6.3.4.5
   ATP + L-Aspartate + Citrulline <=> PPi + AMP + L-Argininosuccinate  (cytosol)

14. N-(L-Argininosuccinate) arginie-lyase, EC 4.3.2.1
   L-Argininosuccinate => L-Arginine + Fumarate  (cytosol)

15. L-Glutamine:D-fructose-6-phosphate aminotransferase (hexose, EC 2.6.1.16
   L-Glutamine + D-fructose-6-phosphate => L-Glutamate + D-Glucosamine phosphate  (cytosol)

16. L-Glutamate:NADP+ oxidoreductase (deaminating), EC 1.4.1.3, 1.4.1.4
   NADPH + NH3 + 2-Oxoglutarate + H+ => H2O + NADP + L-Glutamate  (cytosol)

17. 2-Oxosuccinamate amidohydrolase, EC 3.5.1.3
   H2O + 2-Oxosuccinamate => NH3 + Oxaloacetate  (cytosol)

Subsystem: Alanine, aspartate and glutamate metabolism